A KEGG organism pathway
Organism: Pseudemcibacter aquimaris (Prokaryotes > Bacteria > Alphaproteobacteria > Pseudemcibacter) (part 1 of 2)
Genes are placed on KEGG's reference pathway by orthology. The organism may not use every step.

Reaction sequence 1:
Step 1: Pyruvate <=> (S)-2-Acetolactate. (S)-2-Acetolactate + CO2 <=> 2 Pyruvate (R00226, EC 2.2.1.6). Catalysed by acetolactate synthase I/II/III large subunit: KW060_09975, KW060_10290; acetolactate synthase I/III small subunit: ilvN (KW060_10285).
Step 2: (S)-2-Acetolactate <=> 3-Hydroxy-3-methyl-2-oxobutanoic acid (R05071, EC 1.1.1.86). Catalysed by ketol-acid reductoisomerase: ilvC (KW060_10280).
Step 3: 3-Hydroxy-3-methyl-2-oxobutanoic acid <=> (R)-2,3-Dihydroxy-3-methylbutanoate. (R)-2,3-Dihydroxy-3-methylbutanoate + NADP+ <=> 3-Hydroxy-3-methyl-2-oxobutanoic acid + NADPH + H+ (R04440, EC 1.1.1.86). Catalysed by ketol-acid reductoisomerase: ilvC.
* Alternative to steps 2-3: (S)-2-Acetolactate => (R)-2,3-Dihydroxy-3-methylbutanoate. (R)-2,3-Dihydroxy-3-methylbutanoate + NADP+ <=> (S)-2-Acetolactate + NADPH + H+ (R04439, EC 1.1.1.86). Catalysed by ketol-acid reductoisomerase: ilvC.
Step 4: (R)-2,3-Dihydroxy-3-methylbutanoate <=> 3-Methyl-2-oxobutanoic acid. (R)-2,3-Dihydroxy-3-methylbutanoate <=> 3-Methyl-2-oxobutanoic acid + H2O (R04441, EC 4.2.1.9). Catalysed by dihydroxy-acid dehydratase: ilvD (KW060_13015).
Step 5: 3-Methyl-2-oxobutanoic acid <=> L-Valine. L-Valine + 2-Oxoglutarate <=> 3-Methyl-2-oxobutanoic acid + L-Glutamate (R01214, EC 2.6.1.42). Catalysed by branched-chain amino acid aminotransferase: KW060_06115.
Step 6: New starting compound: 2-Oxobutanoate <=> (S)-2-Aceto-2-hydroxybutanoate. Pyruvate + 2-Oxobutanoate <=> (S)-2-Aceto-2-hydroxybutanoate + CO2 (R08648, EC 2.2.1.6). Catalysed by acetolactate synthase I/II/III large subunit: KW060_09975, KW060_10290; acetolactate synthase I/III small subunit: ilvN.
Step 7: (S)-2-Aceto-2-hydroxybutanoate <=> (R)-3-Hydroxy-3-methyl-2-oxopentanoate (R05069, EC 1.1.1.86). Catalysed by ketol-acid reductoisomerase: ilvC.
Step 8: (R)-3-Hydroxy-3-methyl-2-oxopentanoate <=> (R)-2,3-Dihydroxy-3-methylpentanoate. (R)-2,3-Dihydroxy-3-methylpentanoate + NADP+ <=> (R)-3-Hydroxy-3-methyl-2-oxopentanoate + NADPH + H+ (R05068, EC 1.1.1.86). Catalysed by ketol-acid reductoisomerase: ilvC.
Step 9: (R)-2,3-Dihydroxy-3-methylpentanoate <=> (S)-3-Methyl-2-oxopentanoic acid. (R)-2,3-Dihydroxy-3-methylpentanoate <=> (S)-3-Methyl-2-oxopentanoic acid + H2O (R05070, EC 4.2.1.9). Catalysed by dihydroxy-acid dehydratase: ilvD.
Step 10: (S)-3-Methyl-2-oxopentanoic acid <=> L-Isoleucine. L-Isoleucine + 2-Oxoglutarate <=> (S)-3-Methyl-2-oxopentanoic acid + L-Glutamate (R02199, EC 2.6.1.42). Catalysed by branched-chain amino acid aminotransferase: KW060_06115.

Reaction sequence 2:
Step 1: Phosphoenolpyruvate + D-Erythrose 4-phosphate <=> 2-Dehydro-3-deoxy-D-arabino-heptonate 7-phosphate. Phosphoenolpyruvate + D-Erythrose 4-phosphate + H2O <=> 2-Dehydro-3-deoxy-D-arabino-heptonate 7-phosphate + Orthophosphate (R01826, EC 2.5.1.54). Catalysed by 3-deoxy-7-phosphoheptulonate synthase: KW060_07210.
Step 2: 2-Dehydro-3-deoxy-D-arabino-heptonate 7-phosphate <=> 3-Dehydroquinate. 2-Dehydro-3-deoxy-D-arabino-heptonate 7-phosphate <=> 3-Dehydroquinate + Orthophosphate (R03083, EC 4.2.3.4). Catalysed by 3-dehydroquinate synthase: aroB (KW060_15415).
Step 3: 3-Dehydroquinate <=> 3-Dehydroshikimate. 3-Dehydroquinate <=> 3-Dehydroshikimate + H2O (R03084, EC 4.2.1.10). Catalysed by 3-dehydroquinate dehydratase II: aroQ (KW060_09445).
Step 4: 3-Dehydroshikimate <=> Shikimate. Shikimate + NADP+ <=> 3-Dehydroshikimate + NADPH + H+ (R02413, EC 1.1.1.25). Catalysed by shikimate dehydrogenase: KW060_15465.
Step 5: Shikimate <=> Shikimate 3-phosphate. ATP + Shikimate <=> ADP + Shikimate 3-phosphate (R02412, EC 2.7.1.71). Catalysed by shikimate kinase: KW060_15410.
Step 6: Shikimate 3-phosphate <=> 5-O-(1-Carboxyvinyl)-3-phosphoshikimate. Phosphoenolpyruvate + Shikimate 3-phosphate <=> Orthophosphate + 5-O-(1-Carboxyvinyl)-3-phosphoshikimate (R03460, EC 2.5.1.19). Catalysed by 3-phosphoshikimate 1-carboxyvinyltransferase: aroA (KW060_02285).
Step 7: 5-O-(1-Carboxyvinyl)-3-phosphoshikimate <=> Chorismate. 5-O-(1-Carboxyvinyl)-3-phosphoshikimate <=> Chorismate + Orthophosphate (R01714, EC 4.2.3.5). Catalysed by chorismate synthase: aroC (KW060_12875).

Reaction sequence 3:
Step 1: Chorismate <=> Anthranilate. Chorismate + Ammonia <=> Anthranilate + Pyruvate + H2O (R00985, EC 4.1.3.27). Catalysed by anthranilate synthase component I: trpE (KW060_08715); anthranilate synthase component II: KW060_06175. Alternatively: Chorismate + L-Glutamine <=> Anthranilate + Pyruvate + L-Glutamate (R00986, EC 4.1.3.27). Catalysed by anthranilate synthase component I: trpE; anthranilate synthase component II: KW060_06175.
Step 2: Anthranilate <=> N-(5-Phospho-D-ribosyl)anthranilate. N-(5-Phospho-D-ribosyl)anthranilate + Diphosphate <=> Anthranilate + 5-Phospho-alpha-D-ribose 1-diphosphate (R01073, EC 2.4.2.18). Catalysed by anthranilate phosphoribosyltransferase: trpD (KW060_06170).
Step 3: N-(5-Phospho-D-ribosyl)anthranilate <=> 1-(2-Carboxyphenylamino)-1-deoxy-D-ribulose 5-phosphate (R03509, EC 5.3.1.24). Catalysed by phosphoribosylanthranilate isomerase: KW060_02255.
Step 4: 1-(2-Carboxyphenylamino)-1-deoxy-D-ribulose 5-phosphate <=> Indoleglycerol phosphate. 1-(2-Carboxyphenylamino)-1-deoxy-D-ribulose 5-phosphate <=> Indoleglycerol phosphate + CO2 + H2O (R03508, EC 4.1.1.48). Catalysed by indole-3-glycerol phosphate synthase: trpC (KW060_06165).
Step 5: Indoleglycerol phosphate <=> L-Tryptophan. L-Serine + Indoleglycerol phosphate <=> L-Tryptophan + D-Glyceraldehyde 3-phosphate + H2O (R02722, EC 4.2.1.20). Catalysed by tryptophan synthase alpha chain: trpA (KW060_02245); tryptophan synthase beta chain: trpB (KW060_02250).

Reaction sequence 4:
Step 1: L-Aspartate <=> 4-Phospho-L-aspartate. ATP + L-Aspartate <=> ADP + 4-Phospho-L-aspartate (R00480, EC 2.7.2.4). Catalysed by aspartate kinase: KW060_15325.
Step 2: 4-Phospho-L-aspartate <=> L-Aspartate 4-semialdehyde. L-Aspartate 4-semialdehyde + Orthophosphate + NADP+ <=> 4-Phospho-L-aspartate + NADPH + H+ (R02291, EC 1.2.1.11). Catalysed by aspartate-semialdehyde dehydrogenase: KW060_00360.
Step 3: L-Aspartate 4-semialdehyde <=> L-Homoserine. L-Homoserine + NAD+ <=> L-Aspartate 4-semialdehyde + NADH + H+ (R01773, EC 1.1.1.3). Catalysed by homoserine dehydrogenase: KW060_03730. Alternatively: L-Homoserine + NADP+ <=> L-Aspartate 4-semialdehyde + NADPH + H+ (R01775, EC 1.1.1.3). Catalysed by homoserine dehydrogenase: KW060_03730.
Step 4: L-Homoserine <=> O-Phospho-L-homoserine. ATP + L-Homoserine <=> ADP + O-Phospho-L-homoserine (R01771, EC 2.7.1.39). Catalysed by homoserine kinase type II: KW060_02170.
Step 5: O-Phospho-L-homoserine <=> L-Threonine. O-Phospho-L-homoserine + H2O <=> L-Threonine + Orthophosphate (R01466, EC 4.2.3.1). Catalysed by threonine synthase: thrC (KW060_02365), KW060_13020.

Reaction sequence 5:
Step 1: 3-Methyl-2-oxobutanoic acid + Acetyl-CoA <=> alpha-Isopropylmalate. alpha-Isopropylmalate + CoA <=> Acetyl-CoA + 3-Methyl-2-oxobutanoic acid + H2O (R01213, EC 2.3.3.13). Catalysed by 2-isopropylmalate synthase: KW060_02660.
Step 2: alpha-Isopropylmalate <=> (2R,3S)-3-Isopropylmalate. alpha-Isopropylmalate <=> 2-Isopropylmaleate + H2O (R03968, EC 4.2.1.33). Catalysed by 3-isopropylmalate/(R)-2-methylmalate dehydratase large subunit: leuC (KW060_00345); 3-isopropylmalate/(R)-2-methylmalate dehydratase small subunit: leuD (KW060_00350). Then: (2R,3S)-3-Isopropylmalate <=> 2-Isopropylmaleate + H2O (R04001, EC 4.2.1.33). Catalysed by 3-isopropylmalate/(R)-2-methylmalate dehydratase large subunit: leuC; 3-isopropylmalate/(R)-2-methylmalate dehydratase small subunit: leuD.
Step 3: (2R,3S)-3-Isopropylmalate => 4-Methyl-2-oxopentanoate. (2R,3S)-3-Isopropylmalate + NAD+ <=> (2S)-2-Isopropyl-3-oxosuccinate + NADH + H+ (R04426, EC 1.1.1.85). Catalysed by 3-isopropylmalate dehydrogenase: leuB (KW060_00355). Then: 4-Methyl-2-oxopentanoate + CO2 <=> (2S)-2-Isopropyl-3-oxosuccinate (R01652). Non-enzymatic.

Reaction sequence 6:
Step 1: D-Glucose 1-phosphate <=> dTDP-glucose. dTTP + D-Glucose 1-phosphate <=> Diphosphate + dTDP-glucose (R02328, EC 2.7.7.24). Catalysed by glucose-1-phosphate thymidylyltransferase: KW060_02750, rfbA (KW060_02990).
Step 2: dTDP-glucose <=> dTDP-4-oxo-6-deoxy-D-glucose. dTDP-glucose <=> dTDP-4-oxo-6-deoxy-D-glucose + H2O (R06513, EC 4.2.1.46). Catalysed by dTDP-glucose 4,6-dehydratase: rfbB (KW060_02985).
Step 3: dTDP-4-oxo-6-deoxy-D-glucose <=> dTDP-4-dehydro-beta-L-rhamnose (R06514, EC 5.1.3.13). Catalysed by dTDP-4-dehydrorhamnose 3,5-epimerase: rfbC (KW060_02995).
Step 4: dTDP-4-dehydro-beta-L-rhamnose <=> dTDP-L-rhamnose. dTDP-L-rhamnose + NADP+ <=> dTDP-4-dehydro-beta-L-rhamnose + NADPH + H+ (R02777, EC 1.1.1.133). Catalysed by dTDP-4-dehydrorhamnose reductase: rfbD (KW060_03000).

Reaction sequence 7:
Step 1: L-Serine <=> O-Acetyl-L-serine. L-Serine + Acetyl-CoA <=> O-Acetyl-L-serine + CoA (R00586, EC 2.3.1.30). Catalysed by serine O-acetyltransferase: cysE (KW060_02595).
Step 2: O-Acetyl-L-serine + Hydrogen sulfide <=> L-Cysteine. O-Acetyl-L-serine + Hydrogen sulfide <=> L-Cysteine + Acetate (R00897, EC 2.5.1.47). Catalysed by cysteine synthase: KW060_02600, cysK (KW060_08825), cysK (KW060_09120).

Reaction sequence 8 (genes listed for only part of it):
Step 1: 5-Phospho-alpha-D-ribose 1-diphosphate <=> 1-(5-Phospho-D-ribosyl)-ATP. 1-(5-Phospho-D-ribosyl)-ATP + Diphosphate <=> ATP + 5-Phospho-alpha-D-ribose 1-diphosphate (R01071, EC 2.4.2.17). Catalysed by ATP phosphoribosyltransferase: hisG (KW060_12145); ATP phosphoribosyltransferase regulatory subunit: KW060_01515.
Step 2: 1-(5-Phospho-D-ribosyl)-ATP <=> Phosphoribosyl-AMP. 1-(5-Phospho-D-ribosyl)-ATP + H2O <=> Phosphoribosyl-AMP + Diphosphate (R04035, EC 3.6.1.31). Catalysed by phosphoribosyl-ATP pyrophosphohydrolase: KW060_01845.
Step 3: Phosphoribosyl-AMP <=> 5-(5-Phospho-D-ribosylaminoformimino)-1-(5-phosphoribosyl)-imidazole-4-carboxamide. Phosphoribosyl-AMP + H2O <=> 5-(5-Phospho-D-ribosylaminoformimino)-1-(5-phosphoribosyl)-imidazole-4-carboxamide (R04037, EC 3.5.4.19). Catalysed by phosphoribosyl-AMP cyclohydrolase: hisI (KW060_03865).
Step 4: 5-(5-Phospho-D-ribosylaminoformimino)-1-(5-phosphoribosyl)-imidazole-4-carboxamide <=> N-(5'-Phospho-D-1'-ribulosylformimino)-5-amino-1-(5''-phospho-D-ribosyl)-4-imidazolecarboxamide (R04640, EC 5.3.1.16). Catalysed by phosphoribosylformimino-5-aminoimidazole carboxamide ribotide isomerase: hisA (KW060_01835).
Step 5: N-(5'-Phospho-D-1'-ribulosylformimino)-5-amino-1-(5''-phospho-D-ribosyl)-4-imidazolecarboxamide <=> D-erythro-1-(Imidazol-4-yl)glycerol 3-phosphate. N-(5'-Phospho-D-1'-ribulosylformimino)-5-amino-1-(5''-phospho-D-ribosyl)-4-imidazolecarboxamide + L-Glutamine <=> D-erythro-1-(Imidazol-4-yl)glycerol 3-phosphate + 1-(5'-Phosphoribosyl)-5-amino-4-imidazolecarboxamide + L-Glutamate (R04558, EC 4.3.2.10). Catalysed by imidazole glycerol-phosphate synthase subunit HisF: hisF (KW060_01840); imidazole glycerol-phosphate synthase subunit HisH: hisH (KW060_01825).
Step 6: D-erythro-1-(Imidazol-4-yl)glycerol 3-phosphate <=> 3-(Imidazol-4-yl)-2-oxopropyl phosphate. D-erythro-1-(Imidazol-4-yl)glycerol 3-phosphate <=> 3-(Imidazol-4-yl)-2-oxopropyl phosphate + H2O (R03457, EC 4.2.1.19). Catalysed by imidazoleglycerol-phosphate dehydratase: hisB (KW060_01820).
Step 7: 3-(Imidazol-4-yl)-2-oxopropyl phosphate <=> L-Histidinol phosphate. L-Histidinol phosphate + 2-Oxoglutarate <=> 3-(Imidazol-4-yl)-2-oxopropyl phosphate + L-Glutamate (R03243, EC 2.6.1.9). Catalysed by histidinol-phosphate aminotransferase: KW060_08450, hisC (KW060_09915), KW060_09940, KW060_10315, KW060_10320, KW060_10325, KW060_10330, KW060_10555, hisC (KW060_14400).
Step 8: L-Histidinol phosphate <=> L-Histidinol. Reaction R03013. No gene is listed for this step.
Step 9: L-Histidinol <=> L-Histidinal. L-Histidinol + NAD+ <=> L-Histidinal + NADH + H+ (R03012, EC 1.1.1.23). Catalysed by histidinol dehydrogenase: hisD (KW060_12140).
Step 10: L-Histidinal <=> L-Histidine. L-Histidinal + H2O + NAD+ <=> L-Histidine + NADH + H+ (R01163, EC 1.1.1.23). Catalysed by histidinol dehydrogenase: hisD.

Reaction sequence 9 (genes listed for only part of it):
Step 1: L-Glutamate <=> L-Glutamyl-tRNA(Glu). tRNA(Glu) + L-Glutamate + ATP <=> L-Glutamyl-tRNA(Glu) + Diphosphate + AMP (R05578, EC 6.1.1.17). Catalysed by glutamyl-tRNA synthetase: gltX (KW060_05515), gltX (KW060_07220).
Step 2: L-Glutamyl-tRNA(Glu) <=> (S)-4-Amino-5-oxopentanoate. Reaction R04109. No gene is listed for this step.
Step 3: (S)-4-Amino-5-oxopentanoate <=> 5-Aminolevulinate. 5-Aminolevulinate <=> (S)-4-Amino-5-oxopentanoate (R02272, EC 5.4.3.8). Catalysed by glutamate-1-semialdehyde 2,1-aminomutase: KW060_12565.
Step 4: 5-Aminolevulinate <=> Porphobilinogen. 2 5-Aminolevulinate <=> Porphobilinogen + 2 H2O (R00036, EC 4.2.1.24). Catalysed by porphobilinogen synthase: hemB (KW060_03945).
Step 5: Porphobilinogen <=> Hydroxymethylbilane. 4 Porphobilinogen + H2O <=> Hydroxymethylbilane + 4 Ammonia (R00084, EC 2.5.1.61). Catalysed by hydroxymethylbilane synthase: hemC (KW060_15690).
Step 6: Hydroxymethylbilane <=> Uroporphyrinogen III. Hydroxymethylbilane <=> Uroporphyrinogen III + H2O (R03165, EC 4.2.1.75). Catalysed by uroporphyrinogen-III synthase: KW060_15685.
Step 7: Uroporphyrinogen III <=> Coproporphyrinogen III. Uroporphyrinogen III <=> Coproporphyrinogen III + 4 CO2 (R03197, EC 4.1.1.37). Catalysed by uroporphyrinogen decarboxylase: hemE (KW060_15480).
Step 8: Coproporphyrinogen III <=> Protoporphyrinogen IX. Coproporphyrinogen III + Oxygen <=> Protoporphyrinogen IX + 2 CO2 + 2 H2O (R03220, EC 1.3.3.3). Catalysed by coproporphyrinogen III oxidase: hemF (KW060_06800). Alternatively: Coproporphyrinogen III + 2 S-Adenosyl-L-methionine <=> Protoporphyrinogen IX + 2 CO2 + 2 L-Methionine + 2 5'-Deoxyadenosine (R06895, EC 1.3.98.3). Catalysed by oxygen-independent coproporphyrinogen III oxidase: hemN (KW060_00505).
Step 9: Protoporphyrinogen IX => Protoporphyrin. Protoporphyrinogen IX + 3 Acceptor <=> Protoporphyrin + 3 Reduced acceptor (R12605, EC 1.3.99.-). Catalysed by protoporphyrinogen IX oxidase: hemJ (KW060_15490).
Step 10: Protoporphyrin <=> Heme. Protoporphyrin + Fe2+ <=> Heme + 2 H+ (R00310, EC 4.98.1.1). Catalysed by protoporphyrin/coproporphyrin ferrochelatase: hemH (KW060_15485).

Reaction sequence 10 (genes listed for only part of it):
Step 1: GTP <=> 2,5-Diamino-6-(5-phospho-D-ribosylamino)pyrimidin-4(3H)-one. GTP + 4 H2O <=> Formate + 2,5-Diamino-6-(5-phospho-D-ribosylamino)pyrimidin-4(3H)-one + 2 Orthophosphate (R00425, EC 3.5.4.25). Catalysed by GTP cyclohydrolase II: ribA (KW060_14815); 3,4-dihydroxy 2-butanone 4-phosphate synthase / GTP cyclohydrolase II: ribB (KW060_04015).
Step 2: 2,5-Diamino-6-(5-phospho-D-ribosylamino)pyrimidin-4(3H)-one <=> 5-Amino-6-(5'-phosphoribosylamino)uracil. 2,5-Diamino-6-(5-phospho-D-ribosylamino)pyrimidin-4(3H)-one + H2O <=> 5-Amino-6-(5'-phosphoribosylamino)uracil + Ammonia (R03459, EC 3.5.4.26). Catalysed by diaminohydroxyphosphoribosylaminopyrimidine deaminase / 5-amino-6-(5-phosphoribosylamino)uracil reductase: ribD (KW060_04005).
Step 3: 5-Amino-6-(5'-phosphoribosylamino)uracil <=> 5-Amino-6-(5'-phospho-D-ribitylamino)uracil. 5-Amino-6-(5'-phospho-D-ribitylamino)uracil + NADP+ <=> 5-Amino-6-(5'-phosphoribosylamino)uracil + NADPH + H+ (R03458, EC 1.1.1.193). Catalysed by diaminohydroxyphosphoribosylaminopyrimidine deaminase / 5-amino-6-(5-phosphoribosylamino)uracil reductase: ribD.
Step 4: 5-Amino-6-(5'-phospho-D-ribitylamino)uracil <=> 5-Amino-6-(1-D-ribitylamino)uracil. Reaction R07280. No gene is listed for this step.
Step 5: New starting compound: D-Ribulose 5-phosphate <=> L-3,4-Dihydroxybutan-2-one 4-phosphate. D-Ribulose 5-phosphate <=> L-3,4-Dihydroxybutan-2-one 4-phosphate + Formate (R07281, EC 4.1.99.12). Catalysed by 3,4-dihydroxy 2-butanone 4-phosphate synthase / GTP cyclohydrolase II: ribB.
Step 6: 5-Amino-6-(1-D-ribitylamino)uracil + L-3,4-Dihydroxybutan-2-one 4-phosphate <=> 6,7-Dimethyl-8-(D-ribityl)lumazine. 5-Amino-6-(1-D-ribitylamino)uracil + L-3,4-Dihydroxybutan-2-one 4-phosphate <=> 6,7-Dimethyl-8-(D-ribityl)lumazine + 2 H2O + Orthophosphate (R04457, EC 2.5.1.78). Catalysed by 6,7-dimethyl-8-ribityllumazine synthase: KW060_04020.
Step 7: 6,7-Dimethyl-8-(D-ribityl)lumazine <=> Riboflavin. 2 6,7-Dimethyl-8-(D-ribityl)lumazine <=> Riboflavin + 5-Amino-6-(1-D-ribitylamino)uracil (R00066, EC 2.5.1.9). Catalysed by riboflavin synthase: KW060_04010.
Step 8: Riboflavin <=> FMN. ATP + Riboflavin <=> ADP + FMN (R00549, EC 2.7.1.26). Catalysed by riboflavin kinase / FMN adenylyltransferase: KW060_01985.
Step 9: FMN <=> FAD. ATP + FMN <=> Diphosphate + FAD (R00161, EC 2.7.7.2). Catalysed by riboflavin kinase / FMN adenylyltransferase: KW060_01985.

Reaction sequence 11 (genes listed for only part of it):
Step 1: D-Glyceraldehyde 3-phosphate + Pyruvate <=> 1-Deoxy-D-xylulose 5-phosphate. Pyruvate + D-Glyceraldehyde 3-phosphate <=> 1-Deoxy-D-xylulose 5-phosphate + CO2 (R05636, EC 2.2.1.7). Catalysed by 1-deoxy-D-xylulose-5-phosphate synthase: dxs (KW060_12900).
Step 2: 1-Deoxy-D-xylulose 5-phosphate <=> 2-C-Methyl-D-erythritol 4-phosphate. 2-C-Methyl-D-erythritol 4-phosphate + NADP+ <=> 1-Deoxy-D-xylulose 5-phosphate + NADPH + H+ (R05688, EC 1.1.1.267). Catalysed by 1-deoxy-D-xylulose-5-phosphate reductoisomerase: KW060_05480.
Step 3: 2-C-Methyl-D-erythritol 4-phosphate <=> 4-(Cytidine 5'-diphospho)-2-C-methyl-D-erythritol. 2-C-Methyl-D-erythritol 4-phosphate + CTP <=> 4-(Cytidine 5'-diphospho)-2-C-methyl-D-erythritol + Diphosphate (R05633, EC 2.7.7.60). Catalysed by 2-C-methyl-D-erythritol 4-phosphate cytidylyltransferase / 2-C-methyl-D-erythritol 2,4-cyclodiphosphate synthase: KW060_05690.
Step 4: 4-(Cytidine 5'-diphospho)-2-C-methyl-D-erythritol <=> 2-Phospho-4-(cytidine 5'-diphospho)-2-C-methyl-D-erythritol. 4-(Cytidine 5'-diphospho)-2-C-methyl-D-erythritol + ATP <=> 2-Phospho-4-(cytidine 5'-diphospho)-2-C-methyl-D-erythritol + ADP (R05634, EC 2.7.1.148). Catalysed by 4-diphosphocytidyl-2-C-methyl-D-erythritol kinase: KW060_07450.
Step 5: 2-Phospho-4-(cytidine 5'-diphospho)-2-C-methyl-D-erythritol <=> 2-C-Methyl-D-erythritol 2,4-cyclodiphosphate. 2-Phospho-4-(cytidine 5'-diphospho)-2-C-methyl-D-erythritol <=> 2-C-Methyl-D-erythritol 2,4-cyclodiphosphate + CMP (R05637, EC 4.6.1.12). Catalysed by 2-C-methyl-D-erythritol 4-phosphate cytidylyltransferase / 2-C-methyl-D-erythritol 2,4-cyclodiphosphate synthase: KW060_05690.
Step 6: 2-C-Methyl-D-erythritol 2,4-cyclodiphosphate <=> 1-Hydroxy-2-methyl-2-butenyl 4-diphosphate. 2-C-Methyl-D-erythritol 2,4-cyclodiphosphate + 2 Reduced ferredoxin <=> 1-Hydroxy-2-methyl-2-butenyl 4-diphosphate + H2O + 2 Oxidized ferredoxin (R08689, EC 1.17.7.1). Catalysed by (E)-4-hydroxy-3-methylbut-2-enyl-diphosphate synthase: ispG (KW060_15300). Alternatively: 1-Hydroxy-2-methyl-2-butenyl 4-diphosphate + H2O + Oxidized flavodoxin <=> 2-C-Methyl-D-erythritol 2,4-cyclodiphosphate + Reduced flavodoxin (R10859, EC 1.17.7.3). Catalysed by (E)-4-hydroxy-3-methylbut-2-enyl-diphosphate synthase: ispG.
Step 7: 1-Hydroxy-2-methyl-2-butenyl 4-diphosphate <=> Isopentenyl diphosphate. 1-Hydroxy-2-methyl-2-butenyl 4-diphosphate + 2 Reduced ferredoxin + 2 H+ <=> Isopentenyl diphosphate + 2 Oxidized ferredoxin + H2O (R05884, EC 1.17.7.4). Catalysed by 4-hydroxy-3-methylbut-2-en-1-yl diphosphate reductase: ispH (KW060_02165).
Step 8: Isopentenyl diphosphate <=> Dimethylallyl diphosphate. Reaction R01123. No gene is listed for this step.

Reaction sequence 12 (genes listed for only part of it):
Step 1: L-Aspartate <=> 4-Phospho-L-aspartate. Reaction R00480 (KW060_15325), as in step 1 of reaction sequence 4.
Step 2: 4-Phospho-L-aspartate <=> L-Aspartate 4-semialdehyde. Reaction R02291 (KW060_00360), as in step 2 of reaction sequence 4.
Step 3: L-Aspartate 4-semialdehyde <=> (2S,4S)-4-Hydroxy-2,3,4,5-tetrahydrodipicolinate. L-Aspartate 4-semialdehyde + Pyruvate <=> (2S,4S)-4-Hydroxy-2,3,4,5-tetrahydrodipicolinate + H2O (R10147, EC 4.3.3.7). Catalysed by 4-hydroxy-tetrahydrodipicolinate synthase: dapA (KW060_06225), KW060_15090.
Step 4: (2S,4S)-4-Hydroxy-2,3,4,5-tetrahydrodipicolinate <=> 2,3,4,5-Tetrahydrodipicolinate. 2,3,4,5-Tetrahydrodipicolinate + NAD+ + H2O <=> (2S,4S)-4-Hydroxy-2,3,4,5-tetrahydrodipicolinate + NADH + H+ (R04198, EC 1.17.1.8). Catalysed by 4-hydroxy-tetrahydrodipicolinate reductase: dapB (KW060_06230). Alternatively: 2,3,4,5-Tetrahydrodipicolinate + NADP+ + H2O <=> (2S,4S)-4-Hydroxy-2,3,4,5-tetrahydrodipicolinate + NADPH + H+ (R04199, EC 1.17.1.8). Catalysed by 4-hydroxy-tetrahydrodipicolinate reductase: dapB.
Step 5: 2,3,4,5-Tetrahydrodipicolinate <=> LL-2,6-Diaminoheptanedioate. Reaction R07613. No gene is listed for this step.
Step 6: LL-2,6-Diaminoheptanedioate <=> meso-2,6-Diaminoheptanedioate (R02735, EC 5.1.1.7). Catalysed by diaminopimelate epimerase: dapF (KW060_14890).
Step 7: meso-2,6-Diaminoheptanedioate <=> L-Lysine. meso-2,6-Diaminoheptanedioate <=> L-Lysine + CO2 (R00451, EC 4.1.1.20). Catalysed by diaminopimelate decarboxylase: lysA (KW060_14455).

Reaction sequence 13 (genes listed for only part of it):
Step 1: Chorismate <=> 4-Hydroxybenzoate. Reaction R01302. No gene is listed for this step.
Step 2: 4-Hydroxybenzoate + all-trans-Polyprenyl diphosphate <=> 4-Hydroxy-3-polyprenylbenzoate. all-trans-Polyprenyl diphosphate + 4-Hydroxybenzoate <=> 4-Hydroxy-3-polyprenylbenzoate + Diphosphate (R05000, EC 2.5.1.39). Catalysed by 4-hydroxybenzoate polyprenyltransferase: ubiA (KW060_02095).
Step 3: 4-Hydroxy-3-polyprenylbenzoate <=> 2-Polyprenylphenol. 2-Polyprenylphenol + CO2 <=> 4-Hydroxy-3-polyprenylbenzoate (R04985, EC 4.1.1.98). Catalysed by 4-hydroxy-3-polyprenylbenzoate decarboxylase: KW060_02080; flavin prenyltransferase: KW060_13450.
Step 4: 2-Polyprenylphenol <=> 2-Polyprenyl-6-hydroxyphenol. Reaction R08768. No gene is listed for this step.
Step 5: 2-Polyprenyl-6-hydroxyphenol <=> 2-Polyprenyl-6-methoxyphenol. 2-Polyprenyl-6-hydroxyphenol + S-Adenosyl-L-methionine <=> 2-Polyprenyl-6-methoxyphenol + S-Adenosyl-L-homocysteine (R08769, EC 2.1.1.222). Catalysed by 2-polyprenyl-6-hydroxyphenyl methylase / 3-demethylubiquinone-9 3-methyltransferase: ubiG (KW060_15330).
Step 6: 2-Polyprenyl-6-methoxyphenol <=> 2-Methoxy-6-all-trans-polyprenyl-1,4-benzoquinol. 2-Polyprenyl-6-methoxyphenol + Oxygen <=> 2-Methoxy-6-all-trans-polyprenyl-1,4-benzoquinol + H2O (R12658, EC 1.14.13.-). Catalysed by 2-octaprenyl-6-methoxyphenol hydroxylase: KW060_14770.
Step 7: 2-Methoxy-6-all-trans-polyprenyl-1,4-benzoquinol <=> 5-Methoxy-2-methyl-3-(all-trans-polyprenyl)benzene-1,4-diol. S-Adenosyl-L-methionine + 2-Methoxy-6-all-trans-polyprenyl-1,4-benzoquinol <=> S-Adenosyl-L-homocysteine + 5-Methoxy-2-methyl-3-(all-trans-polyprenyl)benzene-1,4-diol (R09737, EC 2.1.1.201). Catalysed by demethylmenaquinone methyltransferase / 2-methoxy-6-polyprenyl-1,4-benzoquinol methylase: ubiE (KW060_15815).
Step 8: 5-Methoxy-2-methyl-3-(all-trans-polyprenyl)benzene-1,4-diol <=> 3-Demethylubiquinol. 5-Methoxy-2-methyl-3-(all-trans-polyprenyl)benzene-1,4-diol + Reduced acceptor + Oxygen <=> 3-Demethylubiquinol + Acceptor + H2O (R12067, EC 1.14.99.60). Catalysed by 3-demethoxyubiquinol 3-hydroxylase: KW060_00950.
Step 9: 3-Demethylubiquinol <=> Ubiquinol. S-Adenosyl-L-methionine + 3-Demethylubiquinol <=> S-Adenosyl-L-homocysteine + Ubiquinol (R12657, EC 2.1.1.64). Catalysed by 2-polyprenyl-6-hydroxyphenyl methylase / 3-demethylubiquinone-9 3-methyltransferase: ubiG.

Reaction sequence 14 (genes listed for only part of it):
Step 1: L-Glutamyl-tRNA(Glu) <=> (S)-4-Amino-5-oxopentanoate. Reaction R04109. No gene is listed for this step.
Step 2: (S)-4-Amino-5-oxopentanoate <=> 5-Aminolevulinate. Reaction R02272 (KW060_12565), as in step 3 of reaction sequence 9.
Step 3: 5-Aminolevulinate <=> Porphobilinogen. Reaction R00036 (hemB), as in step 4 of reaction sequence 9.
Step 4: Porphobilinogen <=> Hydroxymethylbilane. Reaction R00084 (hemC), as in step 5 of reaction sequence 9.
Step 5: Hydroxymethylbilane <=> Uroporphyrinogen III. Reaction R03165 (KW060_15685), as in step 6 of reaction sequence 9.
Step 6: Uroporphyrinogen III <=> Precorrin 2. 2 S-Adenosyl-L-methionine + Uroporphyrinogen III <=> 2 S-Adenosyl-L-homocysteine + Precorrin 2 (R03194, EC 2.1.1.107). Catalysed by uroporphyrin-III C-methyltransferase / precorrin-2 dehydrogenase / sirohydrochlorin ferrochelatase: cysG (KW060_12285).
Step 7: Precorrin 2 <=> Sirohydrochlorin. Precorrin 2 + NAD+ <=> Sirohydrochlorin + NADH + H+ (R03947, EC 1.3.1.76). Catalysed by uroporphyrin-III C-methyltransferase / precorrin-2 dehydrogenase / sirohydrochlorin ferrochelatase: cysG.
Step 8: Sirohydrochlorin <=> Siroheme. Siroheme + 2 H+ <=> Fe2+ + Sirohydrochlorin (R02864, EC 4.99.1.4). Catalysed by uroporphyrin-III C-methyltransferase / precorrin-2 dehydrogenase / sirohydrochlorin ferrochelatase: cysG.

Reaction sequence 15 (genes listed for only part of it):
Step 1: Ammonia <=> L-Glutamine. ATP + L-Glutamate + Ammonia <=> ADP + Orthophosphate + L-Glutamine (R00253, EC 6.3.1.2). Catalysed by glutamine synthetase: KW060_01040, glnA (KW060_05245).
Step 2: L-Glutamine <=> Carbamoyl phosphate. 2 ATP + L-Glutamine + HCO3- + H2O <=> 2 ADP + Orthophosphate + L-Glutamate + Carbamoyl phosphate (R00575, EC 6.3.5.5). Catalysed by carbamoyl-phosphate synthase large subunit: carB (KW060_13585); carbamoyl-phosphate synthase small subunit: carA (KW060_13590).
Step 3: Carbamoyl phosphate <=> L-Citrulline. Carbamoyl phosphate + L-Ornithine <=> Orthophosphate + L-Citrulline (R01398, EC 2.1.3.3). Catalysed by ornithine carbamoyltransferase: argF (KW060_10245).
Step 4: L-Citrulline <=> N-(L-Arginino)succinate. ATP + L-Citrulline + L-Aspartate <=> AMP + Diphosphate + N-(L-Arginino)succinate (R01954, EC 6.3.4.5). Catalysed by argininosuccinate synthase: KW060_03515.
Step 5: N-(L-Arginino)succinate <=> L-Arginine. N-(L-Arginino)succinate <=> Fumarate + L-Arginine (R01086, EC 4.3.2.1). Catalysed by argininosuccinate lyase: argH (KW060_06775), argH (KW060_14465).
Step 6: L-Arginine <=> CO2 + Ammonia. Reaction R13308. No gene is listed for this step.

Reaction sequence 16 (genes listed for only part of it):
Step 1: Acetyl-CoA + Oxaloacetate <=> Citrate. Citrate + CoA <=> Acetyl-CoA + H2O + Oxaloacetate (R00351, EC 2.3.3.1). Catalysed by citrate synthase: KW060_05510.
Step 2: Citrate <=> cis-Aconitate. Citrate <=> cis-Aconitate + H2O (R01325, EC 4.2.1.3). Catalysed by aconitate hydratase: acnA (KW060_00220).
Step 3: cis-Aconitate <=> Isocitrate. Isocitrate <=> cis-Aconitate + H2O (R01900, EC 4.2.1.3). Catalysed by aconitate hydratase: acnA.
Step 4: Isocitrate <=> Glyoxylate. Reaction R00479. No gene is listed for this step.
Step 5: Acetyl-CoA + Glyoxylate => (S)-Malate. Reaction R00472 or R00473 then R10612. No gene is listed for this step.
Step 6: (S)-Malate <=> Oxaloacetate. (S)-Malate + NAD+ <=> Oxaloacetate + NADH + H+ (R00342, EC 1.1.1.37). Catalysed by malate dehydrogenase: mdh (KW060_14685).

Reaction sequence 17:
Step 1: Chorismate <=> Prephenate (R01715, EC 5.4.99.5). Catalysed by chorismate mutase: KW060_02755.
Step 2: Prephenate <=> Phenylpyruvate. Prephenate <=> Phenylpyruvate + H2O + CO2 (R01373, EC 4.2.1.51). Catalysed by prephenate dehydratase: KW060_00830.
Step 3: Phenylpyruvate <=> L-Phenylalanine. L-Phenylalanine + 2-Oxoglutarate <=> Phenylpyruvate + L-Glutamate (R00694, EC 2.6.1.1, 2.6.1.9). Catalysed by aspartate aminotransferase: KW060_05535; aspartate aminotransferase: KW060_14895; histidinol-phosphate aminotransferase: KW060_08450, hisC, KW060_09940, KW060_10315, KW060_10320, KW060_10325, KW060_10330, KW060_10555.

Reaction sequence 18 (genes listed for only part of it):
Step 1: L-Valine <=> 3-Methyl-2-oxobutanoic acid. Reaction R01214 (KW060_06115), as in step 5 of reaction sequence 1.
Step 2: 3-Methyl-2-oxobutanoic acid <=> 2-Dehydropantoate. 5,10-Methylenetetrahydrofolate + 3-Methyl-2-oxobutanoic acid + H2O <=> Tetrahydrofolate + 2-Dehydropantoate (R01226, EC 2.1.2.11). Catalysed by 3-methyl-2-oxobutanoate hydroxymethyltransferase: panB (KW060_02810).
Step 3: 2-Dehydropantoate <=> (R)-Pantoate. Reaction R02472. No gene is listed for this step.
Step 4: New starting compound: L-Aspartate <=> beta-Alanine. Reaction R00489. No gene is listed for this step.
Step 5: (R)-Pantoate + beta-Alanine <=> Pantothenate. ATP + (R)-Pantoate + beta-Alanine <=> AMP + Diphosphate + Pantothenate (R02473, EC 6.3.2.1). Catalysed by pantoate--beta-alanine ligase: panC (KW060_02805).

Reaction sequence 19 (genes listed for only part of it):
Step 1: Dimethylallyl diphosphate + Isopentenyl diphosphate <=> Geranyl diphosphate. Dimethylallyl diphosphate + Isopentenyl diphosphate <=> Diphosphate + Geranyl diphosphate (R01658, EC 2.5.1.1). Catalysed by farnesyl diphosphate synthase: KW060_12905.
Step 2: Geranyl diphosphate + Isopentenyl diphosphate <=> trans,trans-Farnesyl diphosphate. Geranyl diphosphate + Isopentenyl diphosphate <=> Diphosphate + trans,trans-Farnesyl diphosphate (R02003, EC 2.5.1.10). Catalysed by farnesyl diphosphate synthase: KW060_12905.
Step 3: trans,trans-Farnesyl diphosphate + Isopentenyl diphosphate <=> Geranylgeranyl diphosphate. Reaction R02061. No gene is listed for this step.

Further reactions:
* 3-Oxo-OPC8-CoA <=> OPC6-CoA. OPC6-CoA + Acetyl-CoA <=> CoA + 3-Oxo-OPC8-CoA (R07891, EC 2.3.1.16). Catalysed by acetyl-CoA acyltransferase: fadA (KW060_12035), pcaF (KW060_12560).
* 3-Oxo-OPC6-CoA <=> OPC4-CoA. OPC4-CoA + Acetyl-CoA <=> CoA + 3-Oxo-OPC6-CoA (R07895, EC 2.3.1.16). Catalysed by acetyl-CoA acyltransferase: fadA, pcaF.
* 3-Oxo-OPC4-CoA <=> (+)-7-Isojasmonic acid CoA. (+)-7-Isojasmonic acid CoA + Acetyl-CoA <=> CoA + 3-Oxo-OPC4-CoA (R07899, EC 2.3.1.16). Catalysed by acetyl-CoA acyltransferase: fadA, pcaF.
* Geranylgeranyl diphosphate <=> Prephytoene diphosphate. 2 Geranylgeranyl diphosphate <=> Diphosphate + Prephytoene diphosphate (R02065, EC 2.5.1.32). Catalysed by 15-cis-phytoene synthase: KW060_09590.
* Prephytoene diphosphate <=> 15-cis-Phytoene. Prephytoene diphosphate <=> Diphosphate + 15-cis-Phytoene (R04218, EC 2.5.1.32). Catalysed by 15-cis-phytoene synthase: KW060_09590.
* Acetyl-CoA <=> Acetoacetyl-CoA. 2 Acetyl-CoA <=> CoA + Acetoacetyl-CoA (R00238, EC 2.3.1.16, 2.3.1.9). Catalysed by acetyl-CoA C-acetyltransferase: KW060_02785; acetyl-CoA acyltransferase: fadA, pcaF.
* trans-Anhydromevalonate 5-phosphate <=> Isopentenyl phosphate. trans-Anhydromevalonate 5-phosphate <=> Isopentenyl phosphate + CO2 (R12895, EC 4.1.1.126). Catalysed by flavin prenyltransferase: KW060_13450.
* 2-Phosphoglycolate <=> Glycolate. 2-Phosphoglycolate + H2O <=> Glycolate + Orthophosphate (R01334, EC 3.1.3.18). Catalysed by phosphoglycolate phosphatase: KW060_03265, KW060_07480.
* Glyoxylate + L-Glutamate <=> 2-Oxoglutarate + Glycine. Glycine + 2-Oxoglutarate <=> Glyoxylate + L-Glutamate (R00372, EC 2.6.1.44). Catalysed by alanine-glyoxylate transaminase / serine-glyoxylate transaminase / serine-pyruvate transaminase: KW060_03335.
* Glycine <=> L-Serine. 5,10-Methylenetetrahydrofolate + Glycine + H2O <=> Tetrahydrofolate + L-Serine (R00945, EC 2.1.2.1). Catalysed by glycine hydroxymethyltransferase: KW060_03995.
* L-Serine + Glyoxylate <=> Hydroxypyruvate + Glycine (R00588, EC 2.6.1.45). Catalysed by alanine-glyoxylate transaminase / serine-glyoxylate transaminase / serine-pyruvate transaminase: KW060_03335.
* Hydroxypyruvate <=> D-Glycerate. D-Glycerate + NAD+ <=> Hydroxypyruvate + NADH + H+ (R01388, EC 1.1.1.26). Catalysed by glyoxylate reductase: KW060_15785.
* Glycine <=> Ammonia. Glycine + Tetrahydrofolate + NAD+ <=> 5,10-Methylenetetrahydrofolate + Ammonia + CO2 + NADH + H+ (R01221, EC 1.4.1.27). Catalysed by glycine cleavage system P protein (glycine dehydrogenase) subunit 1: gcvPA (KW060_02145); glycine cleavage system P protein (glycine dehydrogenase) subunit 2: gcvPB (KW060_02140); dihydrolipoyl dehydrogenase: KW060_04760, lpdA (KW060_06675), lpdA (KW060_14660); glycine cleavage system T protein (aminomethyltransferase): KW060_01100, gcvT (KW060_02155), KW060_13905; glycine cleavage system H protein: gcvH (KW060_02150).
* Demethylmenaquinol <=> Menaquinol. Demethylmenaquinol + S-Adenosyl-L-methionine <=> Menaquinol + S-Adenosyl-L-homocysteine (R09736, EC 2.1.1.163). Catalysed by demethylmenaquinone methyltransferase / 2-methoxy-6-polyprenyl-1,4-benzoquinol methylase: ubiE.
* D-Mannose 6-phosphate <=> D-Mannose 1-phosphate (R01818, EC 5.4.2.8). Catalysed by phosphomannomutase: KW060_03365.
* Glycine <=> 5-Aminolevulinate. Succinyl-CoA + Glycine <=> 5-Aminolevulinate + CoA + CO2 (R00830, EC 2.3.1.37). Catalysed by 5-aminolevulinate synthase: hemA (KW060_03955).
* Anthranilate <=> Anthraniloyl-CoA. ATP + Anthranilate + CoA <=> AMP + Diphosphate + Anthraniloyl-CoA (R00982, EC 6.2.1.32). Catalysed by 2-aminobenzoate-CoA ligase: KW060_14125.
* Anthraniloyl-CoA <=> 2-Methylquinolin-4-ol. Anthraniloyl-CoA + 2 Malonyl-CoA <=> 2-Methylquinolin-4-ol + 3 CO2 + 3 CoA (R12049, EC 2.3.1.-). Catalysed by acyl carrier protein: KW060_08840.
* Indoleglycerol phosphate <=> Indole. Indoleglycerol phosphate <=> Indole + D-Glyceraldehyde 3-phosphate (R02340, EC 4.2.1.20). Catalysed by tryptophan synthase alpha chain: trpA; tryptophan synthase beta chain: trpB.
* L-Methionine <=> S-Adenosyl-L-methionine. Orthophosphate + Diphosphate + S-Adenosyl-L-methionine <=> ATP + L-Methionine + H2O (R00177, EC 2.5.1.6). Catalysed by S-adenosylmethionine synthetase: metK (KW060_15720).
* L-Arogenate <=> L-Tyrosine. L-Arogenate + NAD+ <=> L-Tyrosine + CO2 + NADH + H+ (R00732, EC 1.3.1.43). Catalysed by cyclohexadieny/prephenate dehydrogenase: KW060_14405.
* L-Arogenate <=> L-Phenylalanine. L-Arogenate <=> L-Phenylalanine + H2O + CO2 (R00691, EC 4.2.1.51). Catalysed by prephenate dehydratase: KW060_00830.

This pathway is Biosynthesis of secondary metabolites - Pseudemcibacter aquimaris.
KEGG pathway paqi01110
Class: Pathway map
